pyruvate decarboxylation to acetyl CoA in an organism or community that the file does not name
Subsystem of GCA_003086385 (mjrimon/Sulfolobus-panGEM), a genome-scale metabolic model of an organism or community that the file does not name. It holds 7 reactions and 3 genes.
The model file names no subsystems; reactions are grouped by the subsystem or pathway that their identifiers have in BiGG, VMH, KEGG or MetaCyc, so a group may be only a fragment of its pathway.

1. pyruvate:NAD+ 2-oxidoreductase (CoA-acetylating) (rxn00154_c0), EC 1.8.1.4, 1.6.4.3
   NAD + CoA + Pyruvate -> NADH + CO2 + Acetyl-CoA  (cytosol)
   Genes: gp_WP_011278818_1 or gp_PVU68268_1 or gp_WP_011277060_1

2. glycine synthase (rxn00908_c0), EC 1.8.1.4, 1.6.4.3
   NAD + Glycine + Tetrahydrofolate -> NH3 + NADH + CO2 + 5-10-Methylenetetrahydrofolate  (cytosol)
   Genes: gp_WP_011277060_1

3. Dihydrolipoamide:NAD+ oxidoreductase (rxn01241_c0), EC 1.8.1.4, 1.6.4.3
   NAD + Dihydrolipoamide <-> H+ + NADH + Lipoamide  (cytosol)
   Genes: gp_WP_011277060_1

4. 2-oxoadipate dehydrogenase complex (rxn01418_c0), EC 1.8.1.4, 1.6.4.3
   H+ + NAD + CoA + 2-Oxoadipate -> NADH + CO2 + Glutaryl-CoA  (cytosol)
   Genes: gp_WP_011277060_1

5. dihydrolipoylprotein:NAD+ oxidoreductase (rxn06493_c0), EC 1.8.1.4, 1.6.4.3
   NAD + Dihydrolipolprotein <-> H+ + NADH + Lipoylprotein  (cytosol)
   Genes: gp_WP_011277060_1

6. 2-Oxoglutarate dehydrogenase complex (rxn08094_c0), EC 1.8.1.4, 1.6.4.3
   NAD + CoA + 2-Oxoglutarate -> NADH + CO2 + Succinyl-CoA  (cytosol)
   Genes: gp_WP_011277060_1

7. enzyme N6-(dihydrolipoyl)lysine:NAD+ oxidoreductase (rxn15694_c0), EC 1.8.1.4, 1.6.4.3
   NAD + Dihydrolipoamide-E <-> H+ + NADH + Enzyme N6-(lipoyl)lysine  (cytosol)
   Genes: gp_WP_011277060_1